Pyruvate metabolism in Holdemanella biformis DSM 3989
Subsystem of EMBL GEMs Holdemanella biformis DSM 3989, a genome-scale metabolic model of Holdemanella biformis DSM 3989. It holds 9 reactions and 11 genes.
The model file names no subsystems; reactions are grouped by the subsystem or pathway that their identifiers have in BiGG, VMH, KEGG or MetaCyc, so a group may be only a fragment of its pathway.

reaction | equation | compartment | EC | gene rule | PMID
Acetate kinase | Acetate + ATP ⇌ Acetyl phosphate + ADP | cytosol | 2.7.2.15 | EUBIFOR_RS09830 [WP_003865896_1] | -
Phosphotransacetylase | Acetyl-CoA + Phosphate ⇌ Acetyl phosphate + CoA | cytosol | 2.3.1.8 | WP_040466222.1 | -
Lactate racemase | L-Lactate ⇌ D-Lactate | cytosol | 5.1.2.1 | larA [WP_040466083_1] | -
D-lactate dehydrogenase | D-Lactate + NAD+ ⇌ H+ + NADH + Pyruvate | cytosol | 1.1.1.28 | EUBIFOR_RS13460 [WP_003865659_1] | -
Pyruvate formate lyase | CoA + Pyruvate → Acetyl-CoA + Formate | cytosol | 2.3.1.54 | pflB [WP_003864485_1] or (pflA [WP_003864484_1] and pflB [WP_003864485_1]) or (EUBIFOR_RS08605 [WP_003865637_1] and EUBIFOR_RS09695 [WP_003865863_1]) or (EUBIFOR_RS09165 [WP_003865753_1] and EUBIFOR_RS09170 [WP_003865754_1]) | -
D-Lactaldehyde NAD+ oxidoreductase (glutathione-formylating) | Reduced glutathione + D-Lactaldehyde + NAD+ ⇌ H+ + (R)-S-Lactoylglutathione + NADH | cytosol | - | - | -
Oxaloacetate decarboxylase sodium pump | H+ [cytosol] + 2 Sodium [cytosol] + Oxaloacetate [cytosol] → CO2 [cytosol] + Pyruvate [cytosol] + 2 Sodium [periplasm] | several | - | - | -
Alcohol dehydrogenase  reverse rxn  acetaldehyde   ethanol | Acetaldehyde + H+ + NADH → Ethanol + NAD+ | cytosol | 1.1.1.71 | EUBIFOR_RS11575 [WP_003866257_1] | -
Alcohol dehydrogenase (ethanol) | Ethanol + NAD+ ⇌ Acetaldehyde + H+ + NADH | cytosol | 1.1.1.71 | EUBIFOR_RS11575 [WP_003866257_1] | -